Cell Envelope Biosynthesis in Streptomyces coelicolor
Subsystem of Streptomyces coelicolor A3(2) (jmcamza/biotech-strains-gems), a genome-scale metabolic model of Streptomyces coelicolor. It holds 108 reactions and 54 genes.
The model file names no subsystems; reactions are grouped by the subsystem or pathway that their identifiers have in BiGG, VMH, KEGG or MetaCyc, so a group may be only a fragment of its pathway.

1. 3-oxoacyl-[acyl-carrier-protein] reductase (n-C4:0) (3OAR40), EC 1.1.1.100
   Acetoacetyl-ACP + H+ + NADPH ⇌ (3R)-3-Hydroxyacyl-[acyl-carrier protein] + NADP+  (cytosol)
   Genes: NP_625631.1 or NP_628234.1 or NP_629236.1 or NP_630364.1 or NP_631441.1

2. 3-hydroxyacyl-[acyl-carrier-protein] dehydratase (n-C4:0) (3HAD40), EC 4.2.1.58
   (3R)-3-Hydroxyacyl-[acyl-carrier protein] → But-2-enoyl-[acyl-carrier protein] + H2O  (cytosol)

3. Enoyl-[acyl-carrier-protein] reductase (NADPH) (n-C4:0) (EAR40y), EC 2.3.1.86
   But-2-enoyl-[acyl-carrier protein] + H+ + NADPH → Butyryl-ACP (n-C4:0ACP) + NADP+  (cytosol)

4. 3-oxoacyl-[acyl-carrier-protein] synthase (n-C6:0) (3OAS60), EC 2.3.1.86
   Butyryl-ACP (n-C4:0ACP) + H+ + Malonyl-[acyl-carrier protein] → 3-Oxohexanoyl-[acyl-carrier protein] + Acyl carrier protein + CO2  (cytosol)
   Genes: NP_626636.1 or NP_630007.1 or NP_630009.1

5. 3-oxoacyl-[acyl-carrier-protein] reductase (n-C6:0) (3OAR60), EC 2.3.1.86
   3-Oxohexanoyl-[acyl-carrier protein] + H+ + NADPH ⇌ (R)-3-Hydroxyhexanoyl-[acyl-carrier protein] + NADP+  (cytosol)
   Genes: NP_625631.1 or NP_628234.1 or NP_629236.1 or NP_630364.1 or NP_631441.1

6. 3-hydroxyacyl-[acyl-carrier-protein] dehydratase (n-C6:0) (3HAD60), EC 4.2.1.59
   (R)-3-Hydroxyhexanoyl-[acyl-carrier protein] → H2O + Trans-Hex-2-enoyl-[acyl-carrier protein]  (cytosol)

7. Enoyl-[acyl-carrier-protein] reductase (NADH) (n-C6:0) (EAR60x), EC 2.3.1.-
   H+ + NADH + Trans-Hex-2-enoyl-[acyl-carrier protein] → Hexanoyl-ACP (n-C6:0ACP) + NAD+  (cytosol)

8. 3-oxoacyl-[acyl-carrier-protein] synthase (n-C8:0) (3OAS80), EC 2.3.1.86
   H+ + Hexanoyl-ACP (n-C6:0ACP) + Malonyl-[acyl-carrier protein] → 3-Oxooctanoyl-[acyl-carrier protein] + Acyl carrier protein + CO2  (cytosol)
   Genes: NP_626636.1 or NP_630007.1 or NP_630009.1

9. 3-oxoacyl-[acyl-carrier-protein] reductase (n-C8:0) (3OAR80), EC 2.3.1.86
   3-Oxooctanoyl-[acyl-carrier protein] + H+ + NADPH ⇌ (R)-3-Hydroxyoctanoyl-[acyl-carrier protein] + NADP+  (cytosol)
   Genes: NP_625631.1 or NP_628234.1 or NP_629236.1 or NP_630364.1 or NP_631441.1

10. Acyl-[acyl-carrier-protein] synthetase (n-C14:0) (AACPS1), EC 6.2.1.20
   Acyl carrier protein + ATP + Tetradecanoate (n-C14:0) → AMP + Myristoyl-ACP (n-C14:0ACP) + Diphosphate  (cytosol)
   Genes: NP_630019.1 or NP_631383.1

11. 3-oxoacyl-[acyl-carrier-protein] synthase (n-C16:0) (3OAS160), EC 2.3.1.86
   H+ + Malonyl-[acyl-carrier protein] + Myristoyl-ACP (n-C14:0ACP) → 3-Oxohexadecanoyl-[acyl-carrier protein] + Acyl carrier protein + CO2  (cytosol)
   Genes: NP_626636.1 or NP_630007.1 or NP_630009.1

12. 3-oxoacyl-[acyl-carrier-protein] reductase (n-C16:0) (3OAR160), EC 2.3.1.86
   3-Oxohexadecanoyl-[acyl-carrier protein] + H+ + NADPH ⇌ R-3-hydroxypalmitoyl-[acyl-carrier protein] + NADP+  (cytosol)
   Genes: NP_625631.1 or NP_628234.1 or NP_629236.1 or NP_630364.1 or NP_631441.1

13. 3-hydroxyacyl-[acyl-carrier-protein] dehydratase (n-C16:0) (3HAD160), EC 4.2.1.59
   R-3-hydroxypalmitoyl-[acyl-carrier protein] → H2O + Trans-Hexadec-2-enoyl-[acyl-carrier protein]  (cytosol)

14. Enoyl-[acyl-carrier-protein] reductase (NADPH) (n-C16:0) (EAR160y), EC 1.3.1.10
   H+ + NADPH + Trans-Hexadec-2-enoyl-[acyl-carrier protein] → NADP+ + Palmitoyl-ACP (n-C16:0ACP)  (cytosol)

15. 3-oxoacyl-[acyl-carrier-protein] synthase (n-C18:0) (3OAS180), EC 2.3.1.41
   H+ + Malonyl-[acyl-carrier protein] + Palmitoyl-ACP (n-C16:0ACP) → 3-Oxooctadecanoyl-[acyl-carrier protein] + Acyl carrier protein + CO2  (cytosol)
   Genes: NP_626636.1 or NP_630007.1 or NP_630009.1

16. 3-oxoacyl-[acyl-carrier-protein] reductase (n-C18:0) (3OAR180), EC 1.1.1.100
   3-Oxooctadecanoyl-[acyl-carrier protein] + H+ + NADPH ⇌ (R)-3-Hydroxyoctadecanoyl-[acyl-carrier protein] + NADP+  (cytosol)
   Genes: NP_625631.1 or NP_628234.1 or NP_629236.1 or NP_630364.1 or NP_631441.1

17. 3-hydroxyacyl-[acyl-carrier-protein] dehydratase (n-C18:0) (3HAD180), EC 4.2.1.61
   (R)-3-Hydroxyoctadecanoyl-[acyl-carrier protein] → H2O + Trans-octadec-2-enoyl-[acyl-carrier protein]  (cytosol)

18. Enoyl-[acyl-carrier-protein] reductase (NADH) (n-C18:0) (EAR180x), EC 1.3.1.9
   H+ + NADH + Trans-octadec-2-enoyl-[acyl-carrier protein] → NAD+ + Octadecanoyl-ACP (n-C18:0ACP)  (cytosol)

19. Acyl-[acyl-carrier-protein] synthetase  (n-C14:1) (AACPS2), EC 6.2.1.20
   Acyl carrier protein + ATP + Tetradecenoate (n-C14:1) → AMP + Diphosphate + Cis-tetradec-7-enoyl-[acyl-carrier protein] (n-C14:1)  (cytosol)
   Genes: NP_630019.1 or NP_631383.1

20. 3-oxoacyl-[acyl-carrier-protein] synthase (n-C16:1) (3OAS161), EC 2.3.1.41
   H+ + Malonyl-[acyl-carrier protein] + Cis-tetradec-7-enoyl-[acyl-carrier protein] (n-C14:1) → 3-oxo-cis-palm-9-eoyl-[acyl-carrier protein] + Acyl carrier protein + CO2  (cytosol)
   Genes: NP_630007.1 or NP_630009.1

21. 3-oxoacyl-[acyl-carrier-protein] reductase (n-C16:1) (3OAR161), EC 1.1.1.100
   3-oxo-cis-palm-9-eoyl-[acyl-carrier protein] + H+ + NADPH → (R)-3-hydroxy-cis-palm-9-eoyl-[acyl-carrier protein] + NADP+  (cytosol)
   Genes: NP_625631.1 or NP_628234.1 or NP_629236.1 or NP_630364.1 or NP_631441.1

22. 3-hydroxyacyl-[acyl-carrier-protein] dehydratase (n-C16:1) (3HAD161), EC 4.2.1.61
   (R)-3-hydroxy-cis-palm-9-eoyl-[acyl-carrier protein] → H2O + Trans-3-cis-9-palmitoleoyl-[acyl-carrier protein]  (cytosol)

23. Enoyl-[acyl-carrier-protein] reductase (NADH) (n-C16:1) (EAR161x), EC 1.3.1.9
   H+ + NADH + Trans-3-cis-9-palmitoleoyl-[acyl-carrier protein] → Cis-hexadec-9-enoyl-[acyl-carrier protein] (n-C16:1) + NAD+  (cytosol)

24. 3-oxoacyl-[acyl-carrier-protein] synthase (n-C18:1) (3OAS181), EC 2.3.1.179
   H+ + Cis-hexadec-9-enoyl-[acyl-carrier protein] (n-C16:1) + Malonyl-[acyl-carrier protein] → 3-oxo-cis-vacc-11-enoyl-[acyl-carrier protein] + Acyl carrier protein + CO2  (cytosol)
   Genes: NP_626636.1 or NP_630007.1 or NP_630009.1

25. 3-oxoacyl-[acyl-carrier-protein] reductase (n-C18:1) (3OAR181), EC 1.1.1.100
   3-oxo-cis-vacc-11-enoyl-[acyl-carrier protein] + H+ + NADPH → (R)-3-hydroxy-cis-vacc-11-enoyl-[acyl-carrier protein] + NADP+  (cytosol)
   Genes: NP_625631.1 or NP_628234.1 or NP_629236.1 or NP_630364.1 or NP_631441.1

26. 3-hydroxyacyl-[acyl-carrier-protein] dehydratase (n-C18:1) (3HAD181), EC 4.2.1.61
   (R)-3-hydroxy-cis-vacc-11-enoyl-[acyl-carrier protein] → H2O + Trans-3-cis-11-vacceoyl-[acyl-carrier protein]  (cytosol)

27. Enoyl-[acyl-carrier-protein] reductase (NADH) (n-C18:1) (EAR181x), EC 1.3.1.9
   H+ + NADH + Trans-3-cis-11-vacceoyl-[acyl-carrier protein] → NAD+ + Cis-octadec-11-enoyl-[acyl-carrier protein] (n-C18:1)  (cytosol)

28. Acyl-[acyl-carrier-protein] synthetase  (n-C16:0) (AACPS3), EC 6.2.1.20
   Acyl carrier protein + ATP + Hexadecanoate (n-C16:0) → AMP + Palmitoyl-ACP (n-C16:0ACP) + Diphosphate  (cytosol)
   Genes: NP_630019.1 or NP_631383.1

29. Acyl-[acyl-carrier-protein] synthetase  (n-C16:1) (AACPS4)
   Acyl carrier protein + ATP + Hexadecenoate (n-C16:1) → AMP + Cis-hexadec-9-enoyl-[acyl-carrier protein] (n-C16:1) + Diphosphate  (cytosol)
   Genes: NP_630019.1 or NP_631383.1

30. Acyl-[acyl-carrier-protein] synthetase  (n-C18:1) (AACPS5)
   Acyl carrier protein + ATP + Octadecenoate (n-C18:1) → AMP + Cis-octadec-11-enoyl-[acyl-carrier protein] (n-C18:1) + Diphosphate  (cytosol)
   Genes: NP_630019.1 or NP_631383.1

31. Acyl-[acyl-carrier-protein] synthetase  (n-C18:0) (AACPS6), EC 6.2.1.20
   Acyl carrier protein + ATP + Octadecanoate (n-C18:0) → AMP + Octadecanoyl-ACP (n-C18:0ACP) + Diphosphate  (cytosol)
   Genes: NP_630019.1 or NP_631383.1

32. Acyl-[acyl-carrier-protein] synthetase  (n-C12:0) (AACPS7), EC 6.2.1.
   Acyl carrier protein + ATP + Dodecanoate (n-C12:0) → AMP + Dodecanoyl-ACP (n-C12:0ACP) + Diphosphate  (cytosol)
   Genes: NP_630019.1 or NP_631383.1

33. 3-oxoacyl-[acyl-carrier-protein] synthase (n-C14:0) (3OAS140), EC 2.3.1.86
   Dodecanoyl-ACP (n-C12:0ACP) + H+ + Malonyl-[acyl-carrier protein] → 3-Oxotetradecanoyl-[acyl-carrier protein] + Acyl carrier protein + CO2  (cytosol)
   Genes: NP_626636.1 or NP_630007.1 or NP_630009.1

34. 3-oxoacyl-[acyl-carrier-protein] reductase (n-C14:0) (3OAR140), EC 2.3.1.86
   3-Oxotetradecanoyl-[acyl-carrier protein] + H+ + NADPH ⇌ (R)-3-Hydroxytetradecanoyl-[acyl-carrier protein] + NADP+  (cytosol)
   Genes: NP_625631.1 or NP_628234.1 or NP_629236.1 or NP_630364.1 or NP_631441.1

35. Acyl-[acyl-carrier-protein] synthetase  (n-C10:0) (AACPS8), EC 6.2.1.20
   Acyl carrier protein + ATP + Decanoate (n-C10:0) → AMP + Decanoyl-ACP (n-C10:0ACP) + Diphosphate  (cytosol)
   Genes: NP_630019.1 or NP_631383.1

36. 3-oxoacyl-[acyl-carrier-protein] synthase (n-C12:0) (3OAS120), EC 2.3.1.86
   Decanoyl-ACP (n-C10:0ACP) + H+ + Malonyl-[acyl-carrier protein] → 3-Oxododecanoyl-[acyl-carrier protein] + Acyl carrier protein + CO2  (cytosol)
   Genes: NP_626636.1 or NP_630007.1 or NP_630009.1

37. 3-oxoacyl-[acyl-carrier-protein] reductase (n-C12:0) (3OAR120), EC 2.3.1.86
   3-Oxododecanoyl-[acyl-carrier protein] + H+ + NADPH ⇌ (R)-3-Hydroxydodecanoyl-[acyl-carrier protein] + NADP+  (cytosol)
   Genes: NP_625631.1 or NP_628234.1 or NP_629236.1 or NP_630364.1 or NP_631441.1

38. 3-hydroxyacyl-[acyl-carrier-protein] dehydratase (n-C12:0) (3HAD120), EC 4.2.1.59
   (R)-3-Hydroxydodecanoyl-[acyl-carrier protein] → H2O + Trans-Dodec-2-enoyl-[acyl-carrier protein]  (cytosol)

39. Enoyl-[acyl-carrier-protein] reductase (NADH) (n-C12:0) (EAR120x), EC 2.3.1.-
   H+ + NADH + Trans-Dodec-2-enoyl-[acyl-carrier protein] → Dodecanoyl-ACP (n-C12:0ACP) + NAD+  (cytosol)

40. Acyl-[acyl-carrier-protein] synthetase  (n-C8:0) (AACPS9), EC 6.2.1.
   Acyl carrier protein + ATP + Octanoate (n-C8:0) → AMP + Octanoyl-ACP (n-C8:0ACP) + Diphosphate  (cytosol)
   Genes: NP_630019.1 or NP_631383.1

41. 3-oxoacyl-[acyl-carrier-protein] synthase (n-C10:0) (3OAS100), EC 2.3.1.86
   H+ + Malonyl-[acyl-carrier protein] + Octanoyl-ACP (n-C8:0ACP) → 3-Oxodecanoyl-[acyl-carrier protein] + Acyl carrier protein + CO2  (cytosol)
   Genes: NP_626636.1 or NP_630007.1 or NP_630009.1

42. 3-oxoacyl-[acyl-carrier-protein] reductase (n-C10:0) (3OAR100), EC 2.3.1.86
   3-Oxodecanoyl-[acyl-carrier protein] + H+ + NADPH ⇌ (R)-3-Hydroxydecanoyl-[acyl-carrier protein] + NADP+  (cytosol)
   Genes: NP_625631.1 or NP_628234.1 or NP_629236.1 or NP_630364.1 or NP_631441.1

43. 3-hydroxyacyl-[acyl-carrier-protein] dehydratase (n-C10:0) (3HAD100), EC 4.2.1.59
   (R)-3-Hydroxydecanoyl-[acyl-carrier protein] → H2O + Trans-Dec-2-enoyl-[acyl-carrier protein]  (cytosol)

44. Trans-2-decenoyl-ACP isomerase (T2DECAI)
   Trans-Dec-2-enoyl-[acyl-carrier protein] ⇌ Cis-dec-3-enoyl-[acyl-carrier protein] (n-C10:1)  (cytosol)

45. 3-oxoacyl-[acyl-carrier-protein] synthase (n-C12:1) (3OAS121), EC 2.3.1.41
   Cis-dec-3-enoyl-[acyl-carrier protein] (n-C10:1) + H+ + Malonyl-[acyl-carrier protein] → 3-oxo-cis-dodec-5-enoyl-[acyl-carrier protein] + Acyl carrier protein + CO2  (cytosol)
   Genes: NP_630007.1 or NP_630009.1

46. 3-oxoacyl-[acyl-carrier-protein] reductase (n-C12:1) (3OAR121), EC 1.1.1.100
   3-oxo-cis-dodec-5-enoyl-[acyl-carrier protein] + H+ + NADPH → (R)-3-hydroxy-cis-dodec-5-enoyl-[acyl-carrier protein] + NADP+  (cytosol)
   Genes: NP_625631.1 or NP_628234.1 or NP_629236.1 or NP_630364.1 or NP_631441.1

47. 3-hydroxyacyl-[acyl-carrier-protein] dehydratase (n-C12:1) (3HAD121), EC 4.2.1.61
   (R)-3-hydroxy-cis-dodec-5-enoyl-[acyl-carrier protein] → H2O + Trans-3-cis-5-dodecenoyl-[acyl-carrier protein]  (cytosol)

48. Enoyl-[acyl-carrier-protein] reductase (NADPH) (n-C12:1) (EAR121y), EC 1.3.1.10
   H+ + NADPH + Trans-3-cis-5-dodecenoyl-[acyl-carrier protein] → Cis-dodec-5-enoyl-[acyl-carrier protein] (n-C12:1) + NADP+  (cytosol)

49. 3-oxoacyl-[acyl-carrier-protein] synthase (n-C14:1) (3OAS141), EC 2.3.1.41
   Cis-dodec-5-enoyl-[acyl-carrier protein] (n-C12:1) + H+ + Malonyl-[acyl-carrier protein] → 3-oxo-cis-myristol-7-eoyl-[acyl-carrier protein] + Acyl carrier protein + CO2  (cytosol)
   Genes: NP_630007.1 or NP_630009.1

50. 3-oxoacyl-[acyl-carrier-protein] reductase (n-C14:1) (3OAR141), EC 1.1.1.100
   3-oxo-cis-myristol-7-eoyl-[acyl-carrier protein] + H+ + NADPH → (R)-3-hydroxy-cis-myristol-7-eoyl-[acyl-carrier protein] + NADP+  (cytosol)
   Genes: NP_625631.1 or NP_628234.1 or NP_629236.1 or NP_630364.1 or NP_631441.1

51. 3-hydroxyacyl-[acyl-carrier-protein] dehydratase (n-C14:1) (3HAD141), EC 4.2.1.61
   (R)-3-hydroxy-cis-myristol-7-eoyl-[acyl-carrier protein] → H2O + Trans-3-cis-7-myristoleoyl-[acyl-carrier protein]  (cytosol)

52. Enoyl-[acyl-carrier-protein] reductase (NADH) (n-C14:1) (EAR141x), EC 1.3.1.9
   H+ + NADH + Trans-3-cis-7-myristoleoyl-[acyl-carrier protein] → NAD+ + Cis-tetradec-7-enoyl-[acyl-carrier protein] (n-C14:1)  (cytosol)

53. D-alanine-D-alanine ligase (reversible) (ALAALAr), EC 6.3.2.4
   2 D-Alanine + ATP ⇌ ADP + D-Alanyl-D-alanine + H+ + Phosphate  (cytosol)
   Genes: NP_627790.1 or NP_629695.1

54. UDP-N-acetylmuramoyl-L-alanyl-D-glutamyl-meso-2,6-diaminopimeloyl-D-alanyl-D-alanine synthetase (UGMDDS), EC 6.3.2.10
   D-Alanyl-D-alanine + ATP + UDP-N-acetylmuramoyl-L-alanyl-D-gamma-glutamyl-meso-2,6-diaminopimelate → ADP + H+ + Phosphate + UDP-N-acetylmuramoyl-L-alanyl-D-glutamyl-meso-2,6-diaminopimeloyl-D-alanyl-D-alanine  (cytosol)
   Genes: NP_626347.1

55. Phospho-N-acetylmuramoyl-pentapeptide-transferase (meso-2,6-diaminopimelate) (PAPPT3), EC 2.7.8.13
   Undecaprenyl phosphate + UDP-N-acetylmuramoyl-L-alanyl-D-glutamyl-meso-2,6-diaminopimeloyl-D-alanyl-D-alanine → Undecaprenyl-diphospho-N-acetylmuramoyl-L-alanyl-D-glutamyl-meso-2,6-diaminopimeloyl-D-alanyl-D-alanine + UMP  (cytosol)
   Genes: NP_626346.1

56. UDP-N-acetylglucosamine-N-acetylmuramyl-(pentapeptide)pyrophosphoryl-undecaprenol N-acetylglucosamine transferase (UAGPT3), EC 2.4.1.227
   UDP-N-acetyl-D-glucosamine + Undecaprenyl-diphospho-N-acetylmuramoyl-L-alanyl-D-glutamyl-meso-2,6-diaminopimeloyl-D-alanyl-D-alanine → H+ + Undecaprenyl-diphospho-N-acetylmuramoyl-(N-acetylglucosamine)-L-ala-D-glu-meso-2,6-diaminopimeloyl-D-ala-D-ala + UDP  (cytosol)
   Genes: NP_626343.1

57. PBP substrate translocator (UAAGMDt)
   Undecaprenyl-diphospho-N-acetylmuramoyl-(N-acetylglucosamine)-L-ala-D-glu-meso-2,6-diaminopimeloyl-D-ala-D-ala [cytosol] ⇌ Undecaprenyl-diphospho-N-acetylmuramoyl-(N-acetylglucosamine)-L-ala-D-glu-meso-2,6-diaminopimeloyl-D-ala-D-ala [extracellular space]
   Genes: NP_628041.1

58. Murein polymerizing transglycosylase 2 (three linked units) (MPTG2ex)
   Two linked disacharide pentapeptide murein units (uncrosslinked, middle of chain) + Undecaprenyl-diphospho-N-acetylmuramoyl-(N-acetylglucosamine)-L-ala-D-glu-meso-2,6-diaminopimeloyl-D-ala-D-ala → H+ + Three linked disacharide pentapeptide murein units (uncrosslinked, middle of chain) + Undecaprenyl diphosphate  (extracellular space)
   Genes: NP_628087.1

59. Murein crosslinking transpeptidase 1A:(A2pm->D-ala) (periplasm) (MCTP2Aex)
   Three linked disacharide pentapeptide murein units (uncrosslinked, middle of chain) → 2 D-Alanine + Three disacharide linked murein units (pentapeptide crosslinked tetrapeptide (A2pm->D-ala) tetrapeptide corsslinked tetrapeptide (A2pm->D-ala)) (middle of chain)  (extracellular space)
   Genes: NP_628087.1

60. Murein D,D-carboxypeptidase (murein5px4px4p) (periplasm) (MDDCP2ex), EC 3.4.16.4
   H2O + Three disacharide linked murein units (pentapeptide crosslinked tetrapeptide (A2pm->D-ala) tetrapeptide corsslinked tetrapeptide (A2pm->D-ala)) (middle of chain) → D-Alanine + Three disacharide linked murein units (tetrapeptide crosslinked tetrapeptide (A2pm->D-ala) & tetrapeptide corsslinked tetrapeptide (A2pm->D-ala)) (middle of chain)  (extracellular space)
   Genes: NP_628000.1

61. Murein polymerizing transglycosylase (MPTGex)
   2 Undecaprenyl-diphospho-N-acetylmuramoyl-(N-acetylglucosamine)-L-ala-D-glu-meso-2,6-diaminopimeloyl-D-ala-D-ala → 2 H+ + Two linked disacharide pentapeptide murein units (uncrosslinked, middle of chain) + 2 Undecaprenyl diphosphate  (extracellular space)
   Genes: NP_628087.1

62. Murein crosslinking transpeptidase 1A:(A2pm->D-ala) (periplasm) (MCTP1Aex)
   Two linked disacharide pentapeptide murein units (uncrosslinked, middle of chain) → D-Alanine + Two disacharide linked murein units, pentapeptide crosslinked tetrapeptide (A2pm->D-ala) (middle of chain)  (extracellular space)
   Genes: NP_628087.1

63. Murein D,D-carboxypeptidase (murein5px4p) (periplasm) (MDDCP1ex), EC 3.4.16.4
   H2O + Two disacharide linked murein units, pentapeptide crosslinked tetrapeptide (A2pm->D-ala) (middle of chain) → D-Alanine + Two disacharide linked murein units, tetrapeptide corsslinked tetrapeptide (A2pm->D-ala) (middle of chain)  (extracellular space)
   Genes: NP_628000.1

64. Murein crosslinking transpeptidase 1B:(A2pm->A2pm) (periplasm) (MCTP1Bex)
   Two linked disacharide pentapeptide murein units (uncrosslinked, middle of chain) → D-Alanyl-D-alanine + Two disacharide linked murein units, pentapeptide corsslinked tripeptide (A2pm->A2pm) (middle of chain)  (extracellular space)
   Genes: NP_628087.1

65. Murein D,D-carboxypeptidase (murein5p5p) (periplasm) (MDDCP3ex), EC 3.4.16.4
   H2O + Two linked disacharide pentapeptide murein units (uncrosslinked, middle of chain) → D-Alanine + Two linked disacharide pentapeptide and tetrapeptide murein units (uncrosslinked, middle of chain)  (extracellular space)
   Genes: NP_628000.1

66. Murein D,D-carboxypeptidase (murein5p4p) (periplasm) (MDDCP4ex), EC 3.4.16.4
   H2O + Two linked disacharide pentapeptide and tetrapeptide murein units (uncrosslinked, middle of chain) → D-Alanine + Two linked disacharide tetrapeptide murein units (uncrosslinked, middle of chain)  (extracellular space)
   Genes: NP_628000.1

67. Fatty-acid-CoA ligase (decanoate transport via vectoral Co-A coupling) (FACOAL100t2pp)
   ATP [cytosol] + CoA [cytosol] + Decanoate (n-C10:0) [periplasm] + H+ [periplasm] → AMP [cytosol] + Decanoyl-CoA (n-C10:0CoA) [cytosol] + H+ [cytosol] + Diphosphate [cytosol]
   Genes: NP_624638.1 or NP_625615.1 or NP_628188.1 or NP_630299.1 or NP_631383.1

68. Fatty-acid-CoA thioesterase (decanoate) (FACOAE100), EC 3.1.2.2
   Decanoyl-CoA (n-C10:0CoA) + H2O → CoA + Decanoate (n-C10:0) + H+  (cytosol)
   Genes: NP_627003.1

69. Fatty-acid-CoA ligase (dodecanoate transport via vectoral Co-A coupling) (FACOAL120t2pp)
   ATP [cytosol] + CoA [cytosol] + Dodecanoate (n-C12:0) [periplasm] + H+ [periplasm] → AMP [cytosol] + Dodecanoyl-CoA (n-C12:0CoA) [cytosol] + H+ [cytosol] + Diphosphate [cytosol]
   Genes: NP_624638.1 or NP_625615.1 or NP_628188.1 or NP_630299.1 or NP_631383.1

70. Fatty-acid-CoA thioesterase (dodecanoate) (FACOAE120), EC 3.1.2.2
   Dodecanoyl-CoA (n-C12:0CoA) + H2O → CoA + Dodecanoate (n-C12:0) + H+  (cytosol)
   Genes: NP_627003.1

71. Fatty-acid-CoA ligase (tetradecanoate transport via vectoral Co-A coupling) (FACOAL140t2pp)
   ATP [cytosol] + CoA [cytosol] + H+ [periplasm] + Tetradecanoate (n-C14:0) [periplasm] → AMP [cytosol] + H+ [cytosol] + Diphosphate [cytosol] + Tetradecanoyl-CoA (n-C14:0CoA) [cytosol]
   Genes: NP_624638.1 or NP_625615.1 or NP_628188.1 or NP_630299.1 or NP_631383.1

72. Fatty-acid-CoA thioesterase (tetradecanoate) (FACOAE140), EC 3.1.2.2
   H2O + Tetradecanoyl-CoA (n-C14:0CoA) → CoA + H+ + Tetradecanoate (n-C14:0)  (cytosol)
   Genes: NP_627003.1 or NP_627270.1

73. Fatty-acid-CoA ligase (tetradecenoate transport via vectoral Co-A coupling) (FACOAL141t2pp)
   ATP [cytosol] + CoA [cytosol] + H+ [periplasm] + Tetradecenoate (n-C14:1) [periplasm] → AMP [cytosol] + H+ [cytosol] + Diphosphate [cytosol] + Tetradecenoyl-CoA (n-C14:1CoA) [cytosol]
   Genes: NP_624638.1 or NP_625615.1 or NP_628188.1 or NP_630299.1 or NP_631383.1

74. Fatty-acid-CoA thioesterase (tetradecenoate) (FACOAE141)
   H2O + Tetradecenoyl-CoA (n-C14:1CoA) → CoA + H+ + Tetradecenoate (n-C14:1)  (cytosol)
   Genes: NP_627003.1

75. Fatty-acid-CoA ligase (hexadecanoate transport via vectoral Co-A coupling) (FACOAL160t2pp)
   ATP [cytosol] + CoA [cytosol] + H+ [periplasm] + Hexadecanoate (n-C16:0) [periplasm] → AMP [cytosol] + H+ [cytosol] + Palmitoyl-CoA (n-C16:0CoA) [cytosol] + Diphosphate [cytosol]
   Genes: NP_624638.1 or NP_625615.1 or NP_628188.1 or NP_630299.1 or NP_631383.1

76. Fatty-acid-CoA thioesterase (hexadecanoate) (FACOAE160), EC 3.1.2.22
   H2O + Palmitoyl-CoA (n-C16:0CoA) → CoA + H+ + Hexadecanoate (n-C16:0)  (cytosol)
   Genes: NP_627003.1 or NP_627270.1

77. Fatty-acid-CoA ligase (hexadecenoate transport via vectoral Co-A coupling) (FACOAL161t2pp)
   ATP [cytosol] + CoA [cytosol] + H+ [periplasm] + Hexadecenoate (n-C16:1) [periplasm] → AMP [cytosol] + H+ [cytosol] + Hexadecenoyl-CoA (n-C16:1CoA) [cytosol] + Diphosphate [cytosol]
   Genes: NP_624638.1 or NP_625615.1 or NP_628188.1 or NP_630299.1 or NP_631383.1

78. Fatty-acid-CoA thioesterase (hexadecenoate) (FACOAE161)
   H2O + Hexadecenoyl-CoA (n-C16:1CoA) → CoA + H+ + Hexadecenoate (n-C16:1)  (cytosol)
   Genes: NP_627003.1 or NP_627270.1

79. Fatty-acid-CoA ligase (octadecanoate transport via vectoral Co-A coupling) (FACOAL180t2pp)
   ATP [cytosol] + CoA [cytosol] + H+ [periplasm] + Octadecanoate (n-C18:0) [periplasm] → AMP [cytosol] + H+ [cytosol] + Diphosphate [cytosol] + Stearoyl-CoA (n-C18:0CoA) [cytosol]
   Genes: NP_624638.1 or NP_625615.1 or NP_628188.1 or NP_630299.1 or NP_631383.1

80. Fatty-acid-CoA thioesterase (octadecanoate) (FACOAE180), EC 3.1.2.2
   H2O + Stearoyl-CoA (n-C18:0CoA) → CoA + H+ + Octadecanoate (n-C18:0)  (cytosol)
   Genes: NP_627003.1

81. Fatty-acid-CoA ligase (octadecenoate transport via vectoral Co-A coupling) (FACOAL181t2pp)
   ATP [cytosol] + CoA [cytosol] + H+ [periplasm] + Octadecenoate (n-C18:1) [periplasm] → AMP [cytosol] + H+ [cytosol] + Octadecenoyl-CoA (n-C18:1CoA) [cytosol] + Diphosphate [cytosol]
   Genes: NP_624638.1 or NP_625615.1 or NP_628188.1 or NP_630299.1 or NP_631383.1

82. Fatty-acid-CoA thioesterase (octadecenoate) (FACOAE181)
   H2O + Octadecenoyl-CoA (n-C18:1CoA) → CoA + H+ + Octadecenoate (n-C18:1)  (cytosol)
   Genes: NP_627003.1

83. Fatty-acid-CoA ligase (hexanoate transport via vectoral Co-A coupling) (FACOAL60t2pp)
   ATP [cytosol] + CoA [cytosol] + H+ [periplasm] + Hexanoate (n-C6:0) [periplasm] → AMP [cytosol] + H+ [cytosol] + Hexanoyl-CoA (n-C6:0CoA) [cytosol] + Diphosphate [cytosol]
   Genes: NP_624638.1 or NP_625615.1 or NP_628188.1 or NP_630299.1 or NP_631383.1

84. Fatty-acid-CoA thioesterase (hexanoate) (FACOAE60)
   H2O + Hexanoyl-CoA (n-C6:0CoA) → CoA + H+ + Hexanoate (n-C6:0)  (cytosol)
   Genes: NP_627003.1

85. Fatty-acid-CoA ligase (octanoate transport via vectoral Co-A coupling) (FACOAL80t2pp)
   ATP [cytosol] + CoA [cytosol] + H+ [periplasm] + Octanoate (n-C8:0) [periplasm] → AMP [cytosol] + H+ [cytosol] + Octanoyl-CoA (n-C8:0CoA) [cytosol] + Diphosphate [cytosol]
   Genes: NP_624638.1 or NP_625615.1 or NP_628188.1 or NP_630299.1 or NP_631383.1

86. Fatty-acid-CoA thioesterase (octanoate) (FACOAE80)
   H2O + Octanoyl-CoA (n-C8:0CoA) → CoA + H+ + Octanoate (n-C8:0)  (cytosol)
   Genes: NP_627003.1

87. Glucosamine-1-phosphate N-acetyltransferase (G1PACT), EC 2.3.1.157
   Acetyl-CoA + D-Glucosamine 1-phosphate → N-Acetyl-D-glucosamine 1-phosphate + CoA + H+  (cytosol)
   Genes: NP_733593.1

88. UDP-N-acetylglucosamine diphosphorylase (UAGDP), EC 2.7.7.23
   N-Acetyl-D-glucosamine 1-phosphate + H+ + UTP → Diphosphate + UDP-N-acetyl-D-glucosamine  (cytosol)
   Genes: NP_733593.1

89. UDP-N-acetylglucosamine 2-epimerase (UAG2E), EC 5.1.3.14
   UDP-N-acetyl-D-glucosamine ⇌ UDP-N-acetyl-D-mannosamine  (cytosol)

90. UDP-N-acetylglucosamine 1-carboxyvinyltransferase (UAGCVT), EC 2.5.1.7
   Phosphoenolpyruvate + UDP-N-acetyl-D-glucosamine → Phosphate + UDP-N-acetyl-3-O-(1-carboxyvinyl)-D-glucosamine  (cytosol)
   Genes: NP_627173.1 or NP_733681.1

91. UDP-N-acetylenolpyruvoylglucosamine reductase (UAPGR), EC 1.3.1.98
   H+ + NADPH + UDP-N-acetyl-3-O-(1-carboxyvinyl)-D-glucosamine → NADP+ + UDP-N-acetylmuramate  (cytosol)
   Genes: NP_628804.1

92. UDP-N-acetylmuramoyl-L-alanine synthetase (UAMAS), EC 6.3.2.8
   L-Alanine + ATP + UDP-N-acetylmuramate → ADP + H+ + Phosphate + UDP-N-acetylmuramoyl-L-alanine  (cytosol)
   Genes: NP_630169.1

93. UDP-N-acetylmuramoyl-L-alanyl-D-glutamate synthetase (UAMAGS), EC 6.3.2.9
   ATP + D-Glutamate + UDP-N-acetylmuramoyl-L-alanine → ADP + H+ + Phosphate + UDP-N-acetylmuramoyl-L-alanyl-D-glutamate  (cytosol)
   Genes: NP_626345.1

94. UDP-N-acetylmuramoyl-L-alanyl-D-glutamyl-meso-2,6-diaminopimelate synthetase (UAAGDS), EC 6.3.2.13
   Meso-2,6-Diaminoheptanedioate + ATP + UDP-N-acetylmuramoyl-L-alanyl-D-glutamate → ADP + H+ + Phosphate + UDP-N-acetylmuramoyl-L-alanyl-D-gamma-glutamyl-meso-2,6-diaminopimelate  (cytosol)
   Genes: NP_625501.1 or NP_626348.1

95. Glucose-1-phosphate thymidylyltransferase (G1PTT), EC 2.7.7.24
   DTTP + D-Glucose 1-phosphate + H+ → DTDPglucose + Diphosphate  (cytosol)
   Genes: NP_624715.1

96. DTDPglucose 4,6-dehydratase (TDPGDH), EC 4.2.1.46
   DTDPglucose → DTDP-4-dehydro-6-deoxy-D-glucose + H2O  (cytosol)
   Genes: NP_625052.1 or NP_626162.1 or NP_630014.1

97. DTDP-4-dehydrorhamnose 3,5-epimerase (TDPDRE), EC 5.1.3.13
   DTDP-4-dehydro-6-deoxy-D-glucose → DTDP-4-dehydro-6-deoxy-L-mannose  (cytosol)
   Genes: NP_624722.1

98. DTDP-4-dehydrorhamnose reductase (TDPDRR), EC 1.1.1.133
   DTDP-4-dehydro-6-deoxy-L-mannose + H+ + NADPH → DTDP-L-rhamnose + NADP+  (cytosol)
   Genes: NP_631252.1

99. UTP-glucose-1-phosphate uridylyltransferase (irreversible) (GALUi), EC 2.7.7.9
   D-Glucose 1-phosphate + H+ + UTP → Diphosphate + UDPglucose  (cytosol)
   Genes: NP_627397.1 or NP_630825.1

100. UDPglucose 6-dehydrogenase (UDPGD), EC 1.1.1.22
   H2O + 2 NAD+ + UDPglucose → 3 H+ + 2 NADH + UDP-D-glucuronate  (cytosol)
   Genes: NP_624704.1 or NP_627273.1 or NP_629202.1

101. Glutamine-fructose-6-phosphate transaminase (GF6PTA), EC 2.6.1.16
   D-Fructose 6-phosphate + L-Glutamine → D-Glucosamine 6-phosphate + L-Glutamate  (cytosol)
   Genes: NP_627019.1 or NP_628898.1

102. Phosphoglucosamine mutase (PGAMT), EC 5.4.2.10
   D-Glucosamine 1-phosphate ⇌ D-Glucosamine 6-phosphate  (cytosol)

103. Glutamate racemase (GLUR), EC 5.1.1.3
   D-Glutamate ⇌ L-Glutamate  (cytosol)
   Genes: NP_625314.1

104. Murein D,D-carboxypeptidase (murein5p3p) (periplasm) (MDDCP5ex), EC 3.4.16.4
   H2O + Two linked disacharide pentapeptide and tripeptide murein units (uncrosslinked, middle of chain) → D-Alanine + Two linked disacharide tetrapeptide and tripeptide murein units (uncrosslinked, middle of chain)  (extracellular space)
   Genes: NP_628000.1

105. Myo-inositol 1-phosphatase (MI1PP), EC 3.1.3.25
   H2O + 1D-myo-Inositol 1-phosphate → Myo-Inositol + Phosphate  (cytosol)
   Genes: NP_624798.1 or NP_630530.1 or NP_733676.1

106. Undecaprenyl-diphosphatase (UDCPDP)
   H2O + Undecaprenyl diphosphate → H+ + Phosphate + Undecaprenyl phosphate  (cytosol)
   Genes: NP_625611.1 or NP_628311.1 or NP_630447.1

107. GDP-mannose phyrophosphatase (GDPMNP), EC 3.6.1.21
   GDP-D-mannose + H2O → GMP + 2 H+ + D-Mannose 1-phosphate  (cytosol)
   Genes: NP_624609.1

108. Mannose-1-phosphate guanylyltransferase (GDP) (MAN1PT2), EC 2.7.7.22
   GDP + H+ + D-Mannose 1-phosphate → GDP-D-mannose + Phosphate  (cytosol)
   Genes: NP_627261.1